One subsystem of Clostridium nexile DSM 1787 (cgj-tang/MAMBO_MCMC_run), a genome-scale metabolic model of [Clostridium] nexile DSM 1787: 15 reactions and 5 genes.
The model file names no subsystems; reactions are grouped by the subsystem or pathway that their identifiers have in BiGG, VMH, KEGG or MetaCyc, so a group may be only a fragment of its pathway.

1. Hydrolysis of L-alanyl-L-aspartate, EC 3.4.11.23
   L-alanyl-L-aspartate + H2O ⇌ L-alanine + L-aspartate(1-)  (cytosol)
   Genes: 0000000.0.peg.2563 [g65] or 0000000.0.peg.3105 [g66] or (0000000.0.peg.601 [g67] and 0000000.0.peg.602 [g68]) or 0000000.0.peg.639 [g69]

2. Hydrolysis of L-alanyl-L-glutamine, EC 3.4.11.23
   L-alanyl-L-glutamine + H2O ⇌ L-alanine + L-glutamine  (cytosol)
   Genes: 0000000.0.peg.2563 [g65] or 0000000.0.peg.3105 [g66] or (0000000.0.peg.601 [g67] and 0000000.0.peg.602 [g68]) or 0000000.0.peg.639 [g69]

3. Hydrolysis of L-alanyl-L-glutamate, EC 3.4.11.23
   L-alanyl-L-glutamate + H2O ⇌ L-alanine + L-glutamate(1-)  (cytosol)
   Genes: 0000000.0.peg.2563 [g65] or 0000000.0.peg.3105 [g66] or (0000000.0.peg.601 [g67] and 0000000.0.peg.602 [g68]) or 0000000.0.peg.639 [g69]

4. Hydrolysis of L-alanylglycine, EC 3.4.11.23
   L-alanylglycine + H2O ⇌ L-alanine + Glycine  (cytosol)
   Genes: 0000000.0.peg.2563 [g65] or 0000000.0.peg.3105 [g66] or (0000000.0.peg.601 [g67] and 0000000.0.peg.602 [g68]) or 0000000.0.peg.639 [g69]

5. Hydrolysis of L-alanyl-L-histidine, EC 3.4.11.23
   L-alanyl-L-histidine + H2O ⇌ L-alanine + L-histidine  (cytosol)
   Genes: 0000000.0.peg.2563 [g65] or 0000000.0.peg.3105 [g66] or (0000000.0.peg.601 [g67] and 0000000.0.peg.602 [g68]) or 0000000.0.peg.639 [g69]

6. Hydrolysis of L-alanyl-L-leucine, EC 3.4.11.23
   L-alanyl-L-leucine + H2O ⇌ L-alanine + L-leucine  (cytosol)
   Genes: 0000000.0.peg.2563 [g65] or 0000000.0.peg.3105 [g66] or (0000000.0.peg.601 [g67] and 0000000.0.peg.602 [g68]) or 0000000.0.peg.639 [g69]

7. Hydrolysis of L-alanyl-L-threonine, EC 3.4.11.23
   L-alanyl-L-threonine + H2O ⇌ L-alanine + L-threonine  (cytosol)
   Genes: 0000000.0.peg.2563 [g65] or 0000000.0.peg.3105 [g66] or (0000000.0.peg.601 [g67] and 0000000.0.peg.602 [g68]) or 0000000.0.peg.639 [g69]

8. Hydrolysis of L-methionyl-L-alanine, EC 3.4.11.23
   H2O + L-methionyl-L-alanine ⇌ L-alanine + L-methionine  (cytosol)
   Genes: 0000000.0.peg.2563 [g65] or 0000000.0.peg.3105 [g66] or (0000000.0.peg.601 [g67] and 0000000.0.peg.602 [g68]) or 0000000.0.peg.639 [g69]

9. Hydrolysis of Glycyl-L-methionine, EC 3.4.11.23
   Glycyl-L-methionine + H2O ⇌ Glycine + L-methionine  (cytosol)
   Genes: 0000000.0.peg.2563 [g65] or 0000000.0.peg.3105 [g66] or (0000000.0.peg.601 [g67] and 0000000.0.peg.602 [g68]) or 0000000.0.peg.639 [g69]

10. Hydrolysis of Glycyl-L-asparagine, EC 3.4.11.23
   Glycyl-L-asparagine + H2O ⇌ L-asparagine + Glycine  (cytosol)
   Genes: 0000000.0.peg.2563 [g65] or 0000000.0.peg.3105 [g66] or (0000000.0.peg.601 [g67] and 0000000.0.peg.602 [g68]) or 0000000.0.peg.639 [g69]

11. Hydrolysis of Glycyl-L-aspartate, EC 3.4.11.23
   Glycyl-L-aspartate + H2O ⇌ L-aspartate(1-) + Glycine  (cytosol)
   Genes: 0000000.0.peg.2563 [g65] or 0000000.0.peg.3105 [g66] or (0000000.0.peg.601 [g67] and 0000000.0.peg.602 [g68]) or 0000000.0.peg.639 [g69]

12. Hydrolysis of Glycyl-L-glutamine, EC 3.4.11.23
   Glycyl-L-glutamine + H2O ⇌ L-glutamine + Glycine  (cytosol)
   Genes: 0000000.0.peg.2563 [g65] or 0000000.0.peg.3105 [g66] or (0000000.0.peg.601 [g67] and 0000000.0.peg.602 [g68]) or 0000000.0.peg.639 [g69]

13. Hydrolysis of Glycyl-L-glutamate, EC 3.4.11.23
   Glycyl-L-glutamate + H2O ⇌ L-glutamate(1-) + Glycine  (cytosol)
   Genes: 0000000.0.peg.2563 [g65] or 0000000.0.peg.3105 [g66] or (0000000.0.peg.601 [g67] and 0000000.0.peg.602 [g68]) or 0000000.0.peg.639 [g69]

14. Hydrolysis of Glycyl-L-tyrosine, EC 3.4.11.23
   Glycyl-L-tyrosine + H2O ⇌ Glycine + L-tyrosine  (cytosol)
   Genes: 0000000.0.peg.2563 [g65] or 0000000.0.peg.3105 [g66] or (0000000.0.peg.601 [g67] and 0000000.0.peg.602 [g68]) or 0000000.0.peg.639 [g69]

15. Gly-Cys aminopeptidase
   Gly-Cys + H2O → L-cysteine + Glycine  (cytosol)
   Genes: 0000000.0.peg.2563 [g65] or 0000000.0.peg.3105 [g66] or (0000000.0.peg.601 [g67] and 0000000.0.peg.602 [g68]) or 0000000.0.peg.639 [g69]

Genes: 0000000.0.peg.2563, 0000000.0.peg.3105, 0000000.0.peg.601, 0000000.0.peg.602, 0000000.0.peg.639

Subsystem: Peptide metabolism